L-tyrosine biosynthesis III in an organism or community that the file does not name
Subsystem of filtered-Reactions.tbl (DriesClose/Validation-PaRMMoSaHN), a genome-scale metabolic model of an organism or community that the file does not name. It holds 3 reactions and 2 genes.

reaction | equation | compartment | EC | gene rule | PMID
Chorismate pyruvatemutase | Chorismate => Prephenate | cytosol | 5.4.99.5 | BPNJPA_08455 | -
L-arogenate:2-oxoglutarate aminotransferase | Oxaloacetate + Pretyrosine <=> L-Aspartate + Prephenate | cytosol | 2.6.1.78 | BPNJPA_14310 | -
L-arogenate:2-oxoglutarate aminotransferase | 2-Oxoglutarate + Pretyrosine <=> L-Glutamate + Prephenate | cytosol | 2.6.1.79 | BPNJPA_14310 | -